One subsystem of 2775506928_genes (wtscott31/megasphaera-mjr8396c-gem), a genome-scale metabolic model of an organism or community that the file does not name: 6 reactions and 3 genes.

reaction | equation | compartment | EC | gene rule | PMID
ATP:nicotinamide-nucleotide adenylyltransferase | ATP + Nicotinamide ribonucleotide <=> PPi + NAD | cytosol | 2.7.7.18 | - | -
glycerone phosphate:iminosuccinate alkyltransferase (cyclizing) | Iminoaspartate + Glycerone-phosphate => 2 H2O + Phosphate + Quinolinate | cytosol | 2.5.1.72 | 2776381623 | -
Nicotinate-nucleotide:pyrophosphate phosphoribosyltransferase (carboxylating) | H+ + PRPP + Quinolinate => PPi + CO2 + Nicotinate ribonucleotide | cytosol | 2.4.2.19 | 2776381625 | -
ATP:nicotinamide-nucleotide adenylyltransferase | ATP + Nicotinate ribonucleotide <=> PPi + Deamido-NAD | cytosol | 2.7.7.18 | - | -
deamido-NAD+:ammonia ligase (AMP-forming) | NH3 + ATP + Deamido-NAD => PPi + 2 H+ + NAD + AMP | cytosol | 6.3.5.1 | 2776381663 | -
Deamido-NAD+:L-glutamine amido-ligase (AMP-forming) | H2O + ATP + L-Glutamine + Deamido-NAD => PPi + 2 H+ + NAD + AMP + L-Glutamate | cytosol | 6.3.5.1 | 2776381663 | -

Subsystem: NAD de novo biosynthesis IV (anaerobic)